AGORA2 Enterococcus faecalis ERV72: Glycolysis/gluconeogenesis
Organism: Enterococcus faecalis ERV72
35 reactions and 64 genes.

- H2O + Salicin 6-phosphate → 2-(Hydroxymethyl)phenol + D-Glucose 6-phosphate in the cytosol. 6-phospho-beta-glucosidase (EC 3.2.1.86), encoded by HMPREF1339_RS11615 or HMPREF1339_RS14155 or WP_002383910.1 or HMPREF1339_RS17485 or HMPREF1339_RS09210 or HMPREF1339_RS11035 or WP_002416544.1 or WP_002377891.1 or HMPREF1339_RS09115 or WP_002355183.1 or HMPREF1339_RS05415 or WP_002357694.1 or HMPREF1339_RS09205 or WP_002383420.1. MetaNetX MNXR68225.
- D-Glucose 6-phosphate ⇌ beta-D-glucose 6-phosphate in the cytosol. alpha-D-Glucose 6-phosphate ketol-isomerase (EC 5.3.1.9), encoded by HMPREF1339_RS11590 or WP_002357685.1. MetaNetX MNXR69084.
- beta-D-glucose 6-phosphate ⇌ D-Fructose 6-phosphate in the cytosol. beta-D-Glucose 6-phosphate ketol-isomerase (EC 5.3.1.9), encoded by WP_002357685.1 or HMPREF1339_RS11590. MetaNetX MNXR82946.
- ATP + D-Fructose 6-phosphate → ADP + D-Fructose 1,6-bisphosphate + H+ in the cytosol. Phosphofructokinase (EC 2.7.1.11), encoded by 1134796.3.1847_22.peg. MetaNetX MNXR102507.
- D-Fructose 1,6-bisphosphate ⇌ Dihydroxyacetone phosphate + Glyceraldehyde 3-phosphate in the cytosol. Fructose-Bisphosphate Aldolase (EC 4.1.2.13), encoded by 1134796.3.1931_5.peg. Rhea 14732; KEGG R01068; MetaNetX MNXR99459.
- Dihydroxyacetone phosphate ⇌ Glyceraldehyde 3-phosphate in the cytosol. Triose-Phosphate Isomerase (EC 5.3.1.1), encoded by 1134796.3.2874_45.peg. KEGG R01015; MetaNetX MNXR104918.
- Glyceraldehyde 3-phosphate + NAD+ + phosphate ⇌ 3-Phospho-D-glyceroyl phosphate + H+ + NADH in the cytosol. Glyceraldehyde-3-Phosphate Dehydrogenase (EC 1.2.1.12, 1.2.1.59), no gene assigned. Rhea 10303; KEGG R01061; MetaNetX MNXR100040.
- 3-Phospho-D-glyceroyl phosphate ⇌ 2,3-bisphosphonato-D-glycerate(5-) + H+ in the cytosol. Diphosphoglyceromutase (EC 5.4.2.4), encoded by HMPREF1339_RS12975. MetaNetX MNXR97765.
- 3-Phospho-D-glycerate + ATP ⇌ 3-Phospho-D-glyceroyl phosphate + ADP in the cytosol. Phosphoglycerate Kinase (EC 2.7.2.3), encoded by 1134796.3.2873_30.peg. Rhea 14804; KEGG R01512; MetaNetX MNXR102538.
- D-Fructose 1,6-bisphosphate + H2O → D-Fructose 6-phosphate + phosphate in the cytosol. Fructose-Bisphosphatase (EC 3.1.3.11), encoded by 1134796.3.1493_9.peg. MetaNetX MNXR99465.
- D-Glucose 6-phosphate ⇌ D-Fructose 6-phosphate in the cytosol. Glucose-6-Phosphate Isomerase (EC 5.3.1.9), encoded by 1134796.3.1507_27.peg. MetaNetX MNXR102535.
- beta D-Glucose 1-phosphate ⇌ beta-D-glucose 6-phosphate in the cytosol. phosphoglucomutase (EC 5.4.2.2), encoded by (HMPREF1339_RS15940 or HMPREF1339_RS17430 or WP_002383215.1 or WP_002355844.1) or (WP_002355844.1 or WP_002383215.1 or HMPREF1339_RS15940 or HMPREF1339_RS17430). MetaNetX MNXR6562.
- D-Glucose 1-phosphate ⇌ D-Glucose 6-phosphate in the cytosol. Phosphoglucomutase (EC 5.4.2.2, 5.4.2.5, 5.4.2.8), encoded by WP_002382967.1 or (HMPREF1339_RS17430 or HMPREF1339_RS15940 or WP_002383215.1 or WP_002355844.1). KEGG R08639; MetaNetX MNXR102548.
- H2O + Salicin 6-phosphate → 2-(Hydroxymethyl)phenol + beta-D-glucose 6-phosphate in the cytosol. Salicin 6 phosphate glucohydrolase (EC 3.2.1.86), encoded by (WP_002355183.1 or HMPREF1339_RS09205 or WP_002357694.1 or HMPREF1339_RS05415 or WP_002383420.1 or HMPREF1339_RS11035 or WP_002416544.1 or WP_002377891.1 or HMPREF1339_RS09115 or WP_002383910.1 or HMPREF1339_RS17485 or HMPREF1339_RS09210 or HMPREF1339_RS11615 or HMPREF1339_RS14155) or (WP_002383420.1 or WP_002357694.1 or HMPREF1339_RS05415 or HMPREF1339_RS09205 or WP_002355183.1 or WP_002377891.1 or HMPREF1339_RS09115 or WP_002416544.1 or HMPREF1339_RS11035 or HMPREF1339_RS17485 or HMPREF1339_RS09210 or WP_002383910.1 or HMPREF1339_RS14155 or HMPREF1339_RS11615). MetaNetX MNXR54928.
- Arbutin 6-phosphate + H2O → D-Glucose 6-phosphate + Hydroquinone in the cytosol. Arbutin 6-phosphate glucohydrolase (EC 3.2.1.86), encoded by WP_002416544.1 or WP_002377891.1 or HMPREF1339_RS09115 or HMPREF1339_RS11035 or WP_002357694.1 or HMPREF1339_RS09205 or HMPREF1339_RS05415 or WP_002383420.1 or WP_002355183.1 or HMPREF1339_RS14155 or HMPREF1339_RS11615 or HMPREF1339_RS09210 or HMPREF1339_RS17485 or WP_002383910.1. MetaNetX MNXR80352.
- Arbutin 6-phosphate + H2O → beta-D-glucose 6-phosphate + Hydroquinone in the cytosol. Arbutin 6-phosphate glucohydrolase (EC 3.2.1.86), encoded by (WP_002355183.1 or WP_002357694.1 or HMPREF1339_RS09205 or HMPREF1339_RS05415 or WP_002383420.1 or HMPREF1339_RS11035 or WP_002416544.1 or WP_002377891.1 or HMPREF1339_RS09115 or WP_002383910.1 or HMPREF1339_RS17485 or HMPREF1339_RS09210 or HMPREF1339_RS11615 or HMPREF1339_RS14155) or (WP_002416544.1 or WP_002377891.1 or HMPREF1339_RS09115 or HMPREF1339_RS11035 or WP_002357694.1 or HMPREF1339_RS09205 or HMPREF1339_RS05415 or WP_002383420.1 or WP_002355183.1 or HMPREF1339_RS14155 or HMPREF1339_RS11615 or HMPREF1339_RS09210 or HMPREF1339_RS17485 or WP_002383910.1). MetaNetX MNXR79708.
- alpha-D-Hexose 1-phosphate ⇌ alpha-D-Hexose 6-phosphate in the cytosol. alpha-D-Hexose 1-phosphate 1,6-phosphomutase, encoded by WP_002355844.1 or WP_002383215.1 or HMPREF1339_RS17430 or HMPREF1339_RS15940.
- Ethanol + NAD+ ⇌ Acetaldehyde + H+ + NADH in the cytosol. alcohol dehydrogenase (ethanol) (EC 1.1.1.1, 1.1.1.71), encoded by (HMPREF1339_RS17010 or WP_002359028.1 or HMPREF1339_RS10900 or HMPREF1339_RS05860 or WP_002382342.1) or (HMPREF1339_RS10900 or HMPREF1339_RS17010 or WP_002359028.1 or WP_002382342.1 or HMPREF1339_RS05860). Rhea 25293; KEGG R00754; MetaNetX MNXR95725.
- Acetaldehyde + H2O + NAD+ → Acetate + 2 H+ + NADH in the cytosol. Aldehyde Dehydrogenase (Acetaldehyde, NAD) (EC 1.2.1.3, 1.2.1.5), encoded by WP_002383875.1 or WP_002357511.1. Rhea 25297; KEGG R00710; MetaNetX MNXR95749.
- Acetate + ATP + CoA → Acetyl-CoA + AMP + Diphosphate in the cytosol. Acetyl Coenzyme A Synthetase (EC 6.2.1.1), no gene assigned. Rhea 23179; KEGG R00235; MetaNetX MNXR95413.
- S-Acetyldihydrolipoamide + CoA ⇌ Acetyl-CoA + dihydrolipoamide in the cytosol. pyruvate dehydrogenase (dihydrolipoamide) reversible (EC 2.3.1.12), encoded by HMPREF1339_RS14720. MetaNetX MNXR55828.
- dihydrolipoamide + NAD+ → H+ + lipoamide + NADH in the cytosol. pyruvate dehydrogenase (dihydrolipoamide dehydrogenase) (EC 1.8.1.4), encoded by HMPREF1339_RS10780 or HMPREF1339_RS14725. MetaNetX MNXR55548.
- 6-Phospho-beta-D-glucosyl-(1,4)-D-glucose + H2O → D-Glucose 6-phosphate + D-glucose in the cytosol. 6-phospho-beta-glucosidase (EC 3.2.1.86), encoded by (HMPREF1339_RS11035 or WP_002416544.1 or WP_002377891.1 or HMPREF1339_RS09115 or WP_002355183.1 or HMPREF1339_RS05415 or WP_002357694.1 or HMPREF1339_RS09205 or WP_002383420.1 or HMPREF1339_RS11615 or HMPREF1339_RS14155 or WP_002383910.1 or HMPREF1339_RS17485 or HMPREF1339_RS09210) or (HMPREF1339_RS11035 or HMPREF1339_RS09115 or WP_002377891.1 or WP_002416544.1 or WP_002355183.1 or WP_002383420.1 or WP_002357694.1 or HMPREF1339_RS05415 or HMPREF1339_RS09205 or HMPREF1339_RS11615 or HMPREF1339_RS14155 or WP_002383910.1 or HMPREF1339_RS09210 or HMPREF1339_RS17485). MetaNetX MNXR93692.
- beta D-glucose ⇌ D-glucose in the cytosol. aldose 1-epimerase (glucose), reversible (EC 5.1.3.3), encoded by HMPREF1339_RS09050 or WP_002382347.1 or HMPREF1339_RS15945. MetaNetX MNXR93728.
- ATP + D-glucose → ADP + D-Glucose 6-phosphate + H+ in the cytosol. Hexokinase (D-Glucose:ATP) (EC 2.7.1.1, 2.7.1.2), encoded by HMPREF1339_RS09940 or WP_002382477.1. Rhea 17828; KEGG R00299; MetaNetX MNXR100612.
- D-Glycerate 2-phosphate ⇌ H2O + Phosphoenolpyruvate in the cytosol. Enolase (EC 4.2.1.11), encoded by 1134796.3.2875_3.peg. Rhea 10167; KEGG R00658; MetaNetX MNXR97932.
- ADP + H+ + Phosphoenolpyruvate → ATP + Pyruvate in the cytosol. Pyruvate Kinase (EC 2.7.1.40), encoded by 1134796.3.1846_36.peg. Rhea 18160; KEGG R00200; MetaNetX MNXR103371.
- L-lactate + NAD+ ⇌ H+ + NADH + Pyruvate in the cytosol. L-Lactate Dehydrogenase (EC 1.1.1.27), encoded by (WP_002355458.1 or HMPREF1339_RS12450 or WP_002356251.1 or HMPREF1339_RS07705) or (HMPREF1339_RS07705 or WP_002356251.1 or HMPREF1339_RS12450 or WP_002355458.1). Rhea 23447; KEGG R00703; MetaNetX MNXR101040.
- ATP + phosphate + Pyruvate → AMP + H+ + Phosphoenolpyruvate + Diphosphate in the cytosol. Pyruvate,phosphate dikinase. (EC 2.7.9.1), encoded by WP_002383423.1 or HMPREF1339_RS15590. MetaNetX MNXR4389.
- ATP + D-Fructose 1-phosphate → ADP + D-Fructose 1,6-bisphosphate + H+ in the cytosol. fructose-1-phosphate kinase (EC 2.7.1.56), encoded by ((HMPREF1339_RS10090 or HMPREF1339_RS12165 or WP_002369259.1) and (HMPREF1339_RS12165 or WP_002375928.1 or WP_002382994.1 or HMPREF1339_RS12045)) or (WP_002382071.1 or HMPREF1339_RS09055). MetaNetX MNXR2301.
- ATP + beta D-glucose → ADP + beta-D-glucose 6-phosphate + H+ in the cytosol. ATPD-glucose 6-phosphotransferase (EC 2.7.1.1), encoded by HMPREF1339_RS09940 or WP_002382477.1. MetaNetX MNXR5673.
- 3-Phospho-D-erythronate ⇌ H2O + Phosphoenol-4-deoxy-3-tetrulosonate in the cytosol. 3-Phospho-D-erythronate hydro-lyase, encoded by WP_002383700.1 or HMPREF1339_RS06435.
- ATP + D-Tagatose 6-phosphate → ADP + H+ + D-Tagatose 1,6-biphosphate in the cytosol. Phosphofructokinase (EC 2.7.1.11), encoded by ((WP_002382994.1 or WP_002375928.1 or HMPREF1339_RS12165 or HMPREF1339_RS12045) and (HMPREF1339_RS10090 or WP_002369259.1 or HMPREF1339_RS12165)) or HMPREF1339_RS13345 or HMPREF1339_RS11940 or (WP_002382071.1 or HMPREF1339_RS09055). MetaNetX MNXR4173.
- D-Glycerate 2-phosphate ⇌ 3-Phospho-D-glycerate in the cytosol. Phosphoglycerate Mutase (EC 5.4.2.1, 5.4.2.11, 5.4.2.12), encoded by 1134796.3.711_33.peg. Rhea 15904; KEGG R01518; MetaNetX MNXR102547.
- D-Glyceraldehyde + H2O + NAD+ ⇌ D-glycerate + 2 H+ + NADH in the cytosol. D-Glyceraldehyde:NAD+ Oxidoreductase Ec:1.2.1.3, encoded by WP_002383875.1 or WP_002357511.1. MetaNetX MNXR2740.